One subsystem of SRR9221901.asm1 (Gibbons-Lab/2021_microbiome_course_data), a genome-scale metabolic model of an organism or community that the file does not name: 3 reactions and 4 genes.
The model file names no subsystems; reactions are grouped by the subsystem or pathway that their identifiers have in BiGG, VMH, KEGG or MetaCyc, so a group may be only a fragment of its pathway.

1. CHOLD3
   Choline + NADP+ => Betaine aldehyde + H+ + NADPH  (cytosol)
   Genes: k141_132_70 or k141_150_81

2. Serine racemase, EC 5.1.1.10, 5.1.1.18
   L-Serine <=> D-Serine  (cytosol)
   Genes: k141_1_17
   Rhea 10980, 10981; KEGG R00589; MetaNetX MNXR104348

3. L-serine ammonia-lyase, EC 4.3.1.15, 4.3.1.17, 4.3.1.19
   L-Serine => H+ + Ammonia + Pyruvate  (cytosol)
   Genes: k141_1_126
   Rhea 19169, 19170; KEGG R00220, R00223; MetaNetX MNXR104339

Genes: k141_132_70, k141_150_81, k141_1_17, k141_1_126

Subsystem: Glycine, serine and threonine metabolism